Carbon fixation pathways in prokaryotes in Mycobacterium smegmatis JS623
Subsystem of Path2Models BMID000000142619, a genome-scale metabolic model of Mycobacterium smegmatis JS623. It holds 32 reactions and 109 genes.
The model assigns no subsystems; reactions are grouped by the KEGG pathway of their KEGG reaction, so a group may be only a fragment of its pathway. Arrows are two-way because the pipeline did not curate directions.

1. Succinate:CoA ligase (ADP-forming) (MNXR4958_i), EC 6.2.1.4, 6.2.1.5
   ADP + phosphate + succinyl-CoA(5-) <-> CoA + succinate(2-) + ATP  (intracellular)
   Genes: Mycsm_05287 or Mycsm_05288

2. Succinate:(acceptor) oxidoreductase (MNXR55430_i), EC 1.3.5.1, 1.3.99.1
   H(+) + succinate(2-) + FAD <-> H(+) + FADH2 + fumarate(2-)  (intracellular)
   Genes: Mycsm_00214 or Mycsm_00215 or Mycsm_01202 or Mycsm_01203 or Mycsm_01204 or Mycsm_01205

3. (S)-malate hydro-lyase (fumarate-forming) (MNXR2338_i), EC 4.2.1.2
   H2O + fumarate(2-) <-> (S)-malate  (intracellular)
   Genes: Mycsm_05058

4. (S)-malate:NAD+ oxidoreductase (MNXR3464_i), EC 1.1.1.299, 1.1.1.37, 1.1.1.38
   H(+) + NADH(2-) + oxaloacetate <-> NAD(+) + (S)-malate  (intracellular)
   Genes: Mycsm_04842

5. succinyl-CoA:malate CoA-transferase (MNXR14596_i), EC 2.8.3.-
   succinyl-CoA(5-) + (S)-malate <-> (S)-malyl-CoA + succinate(2-)  (intracellular)
   Genes: Mycsm_05287 or Mycsm_05288

6. (S)-3-Hydroxybutanoyl-CoA:NAD+ oxidoreductase (MNXR2899_i), EC 1.1.1.157, 1.1.1.211, 1.1.1.35
   H(+) + NADH(2-) + acetoacetyl-CoA(4-) <-> (S)-3-hydroxybutanoyl-CoA(4-) + NAD(+)  (intracellular)
   Genes: Mycsm_05491 or Mycsm_00524 or Mycsm_04339

7. (S)-3-Hydroxybutanoyl-CoA hydro-lyase (MNXR1863_i), EC 4.2.1.-, 4.2.1.116, 4.2.1.17, 4.2.1.55
   H2O + crotonoyl-CoA(4-) <-> (S)-3-hydroxybutanoyl-CoA(4-)  (intracellular)
   Genes: Mycsm_00162 or Mycsm_00506 or Mycsm_00898 or Mycsm_00965 or Mycsm_00967 or Mycsm_01668 or Mycsm_02108 or Mycsm_02194 or Mycsm_02484 or Mycsm_02894 or Mycsm_04372 or Mycsm_04385 or Mycsm_04975 or Mycsm_05093 or Mycsm_05094 or Mycsm_05271 or Mycsm_05402 or Mycsm_05491 or Mycsm_05724 or Mycsm_05749 or Mycsm_05815 or Mycsm_06160

8. isocitrate hydro-lyase (cis-aconitate-forming) (MNXR30609_i), EC 4.2.1.3
   H2O + cis-aconitate(3-) <-> isocitrate(3-)  (intracellular)
   Genes: Mycsm_02898

9. Isocitrate:NADP+ oxidoreductase (decarboxylating) (MNXR31729_i), EC 1.1.1.42
   CO(2) + 2-oxoglutarate + NADPH <-> NADP(+) + isocitrate(3-)  (intracellular)
   Genes: Mycsm_01187

10. 3-oxopropanoate:NADP+ oxidoreductase (CoA-malonylating) (MNXR8994_i), EC 1.2.1.-, 1.2.1.18, 1.2.1.75
   H(+) + malonyl-CoA(5-) + NADPH <-> CoA + 3-oxopropanoate + NADP(+)  (intracellular)
   Genes: Mycsm_01067 or Mycsm_04247

11. 5,10-methylenetetrahydrofolate:NADP+ oxidoreductase (MNXR3642_i), EC 1.5.1.5
   (6R)-5,10-methylenetetrahydrofolate + NADP(+) <-> (6R)-5,10-methenyltetrahydrofolate + NADPH  (intracellular)
   Genes: Mycsm_01177

12. 5,10-Methenyltetrahydrofolate 5-hydrolase (decyclizing) (MNXR3641_i), EC 3.5.4.9, 6.3.4.3
   H2O + (6R)-5,10-methenyltetrahydrofolate <-> H(+) + 10-formyltetrahydrofolate(2-)  (intracellular)
   Genes: Mycsm_01177

13. Formate:tetrahydrofolate ligase (ADP-forming) (MNXR2319_i), EC 3.5.4.9, 6.3.4.3
   ATP + formate + (6S)-5,6,7,8-tetrahydrofolate <-> 10-formyltetrahydrofolate(2-) + ADP + phosphate  (intracellular)
   Genes: Mycsm_00408 or Mycsm_05278 or Mycsm_05279

14. formate:NADP+ oxidoreductase (MNXR6148_i), EC 1.2.1.2, 1.2.1.43
   formate + NADP(+) <-> CO(2) + NADPH  (intracellular)
   Genes: Mycsm_01498 or Mycsm_01499 or Mycsm_01500 or Mycsm_01501

15. 2-oxoglutarate:ferredoxin oxidoreductase (decarboxylating) (MNXR3972_i), EC 1.2.7.3
   2 H(+) + CO(2) + 2 reduced ferredoxin + succinyl-CoA(5-) <-> CoA + 2 oxidized ferredoxin + 2-oxoglutarate  (intracellular)
   Genes: Mycsm_04223 or Mycsm_04224 or Mycsm_00516 or Mycsm_01287 or Mycsm_01826 or Mycsm_03594 or Mycsm_03919

16. carbon-monoxide,water:ferredoxin oxidoreductase (MNXR8397_i), EC 1.2.7.4
   CO(2) + reduced ferredoxin <-> oxidized ferredoxin + H2O + carbon monoxide(1+)  (intracellular)
   Genes: Mycsm_00509 or Mycsm_00511 or Mycsm_04276 or Mycsm_05720 or Mycsm_05721

17. pyruvate:ferredoxin 2-oxidoreductase (CoA-acetylating) (MNXR56605_i), EC 1.2.7.-, 1.2.7.1
   H(+) + CO(2) + reduced ferredoxin + acetyl-CoA(4-) <-> CoA + oxidized ferredoxin + pyruvate  (intracellular)
   Genes: Mycsm_00516 or Mycsm_01287 or Mycsm_01823 or Mycsm_01824 or Mycsm_01825 or Mycsm_01826 or Mycsm_03163 or Mycsm_03164 or Mycsm_03594 or Mycsm_03976 or Mycsm_04387 or Mycsm_04388 or Mycsm_04389

18. Pyruvate:carbon-dioxide ligase (ADP-forming) (MNXR4112_i), EC 6.4.1.1
   pyruvate + ATP + bicarbonate <-> H(+) + oxaloacetate + ADP + phosphate  (intracellular)
   Genes: Mycsm_02281

19. phosphate:oxaloacetate carboxy-lyase (adding phosphate;phosphoenolpyruvate-forming) (MNXR4381_i), EC 4.1.1.31
   H(+) + oxaloacetate + phosphate <-> CO(2) + H2O + phosphoenolpyruvate  (intracellular)
   Genes: Mycsm_02866 or Mycsm_00143

20. ATP:pyruvate,water phosphotransferase (MNXR4414_i), EC 2.7.9.2
   H2O + pyruvate + ATP <-> 2 H(+) + AMP + phosphoenolpyruvate + phosphate  (intracellular)
   Genes: Mycsm_01493 or Mycsm_02993

21. acetyl-CoA:oxaloacetate C-acetyltransferase [(pro-S)-carboxymethyl-forming, ADP-phosphorylating] (MNXR389_i), EC 2.3.3.8, 4.1.3.6
   CoA + citrate + ATP <-> acetyl-CoA(4-) + oxaloacetate + ADP + phosphate  (intracellular)
   Genes: Mycsm_05438 or Mycsm_05442 or Mycsm_04390 or Mycsm_04852 or Mycsm_06391

22. Acetate:CoA ligase (AMP-forming) (MNXR453_i), EC 6.2.1.1
   diphosphate(3-) + AMP + acetyl-CoA(4-) <-> CoA + acetate + ATP  (intracellular)
   Genes: Mycsm_04687 or Mycsm_05419 or Mycsm_05973

23. ATP:acetate phosphotransferase (MNXR390_i), EC 2.7.2.1, 2.7.2.15
   acetyl phosphate(2-) + ADP <-> acetate + ATP  (intracellular)
   Genes: Mycsm_00423

24. Acetyl-CoA:acetyl-CoA C-acetyltransferase (MNXR341_i), EC 2.3.1.16, 2.3.1.9
   CoA + acetoacetyl-CoA(4-) <-> 2 acetyl-CoA(4-)  (intracellular)
   Genes: Mycsm_00198 or Mycsm_02093 or Mycsm_02106 or Mycsm_03299 or Mycsm_04462 or Mycsm_04579 or Mycsm_04632 or Mycsm_05090 or Mycsm_05286 or Mycsm_05358 or Mycsm_05492 or Mycsm_05756 or Mycsm_05808 or Mycsm_05820 or Mycsm_06602 or Mycsm_06644

25. acetyl-CoA:phosphate acetyltransferase (MNXR4502_i), EC 2.3.1.8
   CoA + acetyl phosphate(2-) <-> acetyl-CoA(4-) + phosphate  (intracellular)
   Genes: Mycsm_00422

26. Acetyl-CoA:carbon-dioxide ligase (ADP-forming) (MNXR358_i), EC 6.4.1.2
   H(+) + malonyl-CoA(5-) + ADP + phosphate <-> acetyl-CoA(4-) + ATP + bicarbonate  (intracellular)
   Genes: Mycsm_05404 or Mycsm_01330 or Mycsm_04393

27. Propanoyl-CoA:carbon-dioxide ligase (ADP-forming) (MNXR4384_i), EC 6.4.1.3
   H(+) + (S)-methylmalonyl-CoA(5-) + ADP + phosphate <-> ATP + bicarbonate + propionyl-CoA(4-)  (intracellular)
   Genes: Mycsm_01337 or Mycsm_05269

28. citrate hydro-lyase (cis-aconitate-forming) (MNXR443_i), EC 4.2.1.3, 4.2.1.4
   H2O + cis-aconitate(3-) <-> citrate  (intracellular)
   Genes: Mycsm_02898

29. (R)-Methylmalonyl-CoA CoA-carbonylmutase (MNXR3604_i), EC 5.4.99.2
   succinyl-CoA(5-) <-> (R)-methylmalonyl-CoA(5-)  (intracellular)
   Genes: Mycsm_02913 or Mycsm_02914 or Mycsm_04593 or Mycsm_04594

30. Methylmalonyl-CoA epimerase (MNXR3601_i), EC 5.1.99.1
   (R)-methylmalonyl-CoA(5-) <-> (S)-methylmalonyl-CoA(5-)  (intracellular)
   Genes: Mycsm_04633

31. 3-Hydroxypropionyl-CoA hydro-lyase (MNXR4458_i), EC 4.2.1.116, 4.2.1.17
   H2O + acryloyl-CoA(4-) <-> 3-hydroxypropanoyl-CoA(4-)  (intracellular)
   Genes: Mycsm_00162 or Mycsm_00506 or Mycsm_00898 or Mycsm_00965 or Mycsm_00967 or Mycsm_01668 or Mycsm_02108 or Mycsm_02194 or Mycsm_02484 or Mycsm_02894 or Mycsm_04372 or Mycsm_04385 or Mycsm_04975 or Mycsm_05093 or Mycsm_05094 or Mycsm_05271 or Mycsm_05402 or Mycsm_05491 or Mycsm_05724 or Mycsm_05749 or Mycsm_05815 or Mycsm_06160

32. mesaconyl-CoA C1,C4-CoA-mutase (MNXR61083_i), EC 2.8.3.-
   mesaconyl-C4-CoA <-> mesaconyl-C1-CoA  (intracellular)
   Genes: Mycsm_02339

Genes: Mycsm_04687, Mycsm_05419, Mycsm_05973, Mycsm_04223, Mycsm_04224, Mycsm_00516, Mycsm_01287, Mycsm_01826, Mycsm_03594, Mycsm_03919, Mycsm_05287, Mycsm_05288, Mycsm_05058, Mycsm_02898, Mycsm_04842, Mycsm_02281, Mycsm_05491, Mycsm_00524, Mycsm_04339, Mycsm_00162, Mycsm_00506, Mycsm_00898, Mycsm_00965, Mycsm_00967, Mycsm_01668, Mycsm_02108, Mycsm_02194, Mycsm_02484, Mycsm_02894, Mycsm_04372, Mycsm_04385, Mycsm_04975, Mycsm_05093, Mycsm_05094, Mycsm_05271, Mycsm_05402, Mycsm_05724, Mycsm_05749, Mycsm_05815, Mycsm_06160, Mycsm_00198, Mycsm_02093, Mycsm_02106, Mycsm_03299, Mycsm_04462, Mycsm_04579, Mycsm_04632, Mycsm_05090, Mycsm_05286, Mycsm_05358, Mycsm_05492, Mycsm_05756, Mycsm_05808, Mycsm_05820, Mycsm_06602, Mycsm_06644, Mycsm_02913, Mycsm_02914, Mycsm_04593, Mycsm_04594, Mycsm_04633, Mycsm_01337, Mycsm_05269, Mycsm_00422, Mycsm_00423, Mycsm_01187, Mycsm_02866, Mycsm_00143, Mycsm_05404, Mycsm_01330, Mycsm_04393, Mycsm_01067, Mycsm_04247, Mycsm_00214, Mycsm_00215, Mycsm_01202, Mycsm_01203, Mycsm_01204, Mycsm_01205, Mycsm_01177, Mycsm_00509, Mycsm_00511, Mycsm_04276, Mycsm_05720, Mycsm_05721, Mycsm_00408, Mycsm_05278, Mycsm_05279, Mycsm_01823, Mycsm_01824, Mycsm_01825, Mycsm_03163, Mycsm_03164, Mycsm_03976, Mycsm_04387, Mycsm_04388, Mycsm_04389, Mycsm_05438, Mycsm_05442, Mycsm_04390, Mycsm_04852, Mycsm_06391, Mycsm_01493, Mycsm_02993, Mycsm_02339, Mycsm_01498, Mycsm_01499, Mycsm_01500, Mycsm_01501